Chlorocyclohexane and chlorobenzene degradation - Ralstonia solanacearum UY031
KEGG pathway rsy00361
Organism: Ralstonia solanacearum UY031 (Prokaryotes > Bacteria > Betaproteobacteria > Ralstonia)
Genes are placed on KEGG's reference pathway by orthology. The organism may not use every step.
Class: Metabolism > Xenobiotics biodegradation and metabolism

[Reactions]
* 2,5-Dichloro-carboxymethylenebut-2-en-4-olide => 2,5-Dichloro-4-oxohex-2-enedioate. 2,5-Dichloro-carboxymethylenebut-2-en-4-olide + H2O <=> 2,5-Dichloro-4-oxohex-2-enedioate (R06835, EC 3.1.1.45). Catalysed by carboxymethylenebutenolidase: clcD_1 (RSUY_12270), clcD_2 (RSUY_44600).
* Chloroacetic acid => Glycolate. Chloroacetic acid + H2O <=> Glycolate + Hydrochloric acid (R05287, EC 3.8.1.2, 3.8.1.3). Catalysed by 2-haloacid dehalogenase: RSUY_17990, RSUY_42120; haloacetate dehalogenase: RSUY_30270.
* cis-2-Chloro-4-carboxymethylenebut-2-en-1,4-olide => 2-Chloromaleylacetate. cis-2-Chloro-4-carboxymethylenebut-2-en-1,4-olide + H2O <=> 2-Chloromaleylacetate (R05511, EC 3.1.1.45). Catalysed by carboxymethylenebutenolidase: clcD_1, clcD_2.
* trans-4-Carboxymethylenebut-2-en-4-olide => 2-Maleylacetate. trans-4-Carboxymethylenebut-2-en-4-olide + H2O <=> 2-Maleylacetate (R06838, EC 3.1.1.45). Catalysed by carboxymethylenebutenolidase: clcD_1, clcD_2.
* 4-Chlorocatechol => 3-Chloro-cis,cis-muconate. 4-Chlorocatechol + Oxygen <=> 3-Chloro-cis,cis-muconate (R04258, EC 1.13.11.1). Catalysed by catechol 1,2-dioxygenase: catA (RSUY_19250).
* cis-4-Carboxymethylenebut-2-en-4-olide => 2-Maleylacetate. cis-4-Carboxymethylenebut-2-en-4-olide + H2O <=> 2-Maleylacetate (R03893, EC 3.1.1.45). Catalysed by carboxymethylenebutenolidase: clcD_1, clcD_2.
* 3-Chloro-cis,cis-muconate => Protoanemonin. 3-Chloro-cis,cis-muconate <=> Protoanemonin + Hydrochloric acid + CO2 (R05390, EC 5.5.1.1). Catalysed by muconate cycloisomerase: catB (RSUY_19230).
* Protoanemonin => cis-Acetylacrylate. Protoanemonin + H2O <=> cis-Acetylacrylate (R05510, EC 3.1.1.45). Catalysed by carboxymethylenebutenolidase: clcD_1, clcD_2.
* Tetrachlorocatechol => Tetrachloro-cis,cis-muconate. Tetrachlorocatechol + Oxygen <=> Tetrachloro-cis,cis-muconate (R09134, EC 1.13.11.1). Catalysed by catechol 1,2-dioxygenase: catA.
* 2,3,5-Trichlorodienelactone => 2,3,5-Trichloromaleylacetate. 2,3,5-Trichlorodienelactone + H2O <=> 2,3,5-Trichloromaleylacetate (R09136, EC 3.1.1.45). Catalysed by carboxymethylenebutenolidase: clcD_1, clcD_2.

[Compounds on the reference map, across all species]
CO2; Succinate; Catechol; Phenol; Glycolate; Hydroquinone; 2-Hydroxymuconate semialdehyde; Benzene; 4-Chlorophenol; 2-Maleylacetate; 4-Chlorocatechol; Pentachlorophenol; 2,4-Dichlorophenol; Benzene-1,2,4-triol; 3,5-Dichlorocatechol; Tetrachlorohydroquinone; 2-Chloro-cis,cis-muconate; 3-Chloro-cis,cis-muconate; 2,4-Dichlorophenoxyacetate; 2,4-Dichloro-cis,cis-muconate; cis-1,2-Dihydrobenzene-1,2-diol; cis-4-Carboxymethylenebut-2-en-4-olide; 2-Chloro-2,5-dihydro-5-oxofuran-2-acetate; cis-2-Chloro-4-carboxymethylenebut-2-en-1,4-olide; trans-2-Chloro-4-carboxymethylenebut-2-en-1,4-olide; 3-Chlorocatechol; 6-Chlorobenzene-1,2,4-triol; 2-Chloromaleylacetate; 1,2,4-Trichlorobenzene; gamma-Pentachlorocyclohexene; 1,3,4,6-Tetrachloro-1,4-cyclohexadiene; 2,4,5-Trichloro-2,5-cyclohexadiene-1-ol; 2,5-Dichloro-2,5-cyclohexadiene-1,4-diol; 2,5-Dichlorohydroquinone; Chlorohydroquinone; 2,5-Dichlorophenol; cis,cis-4-Hydroxymuconic semialdehyde; Chloroacetic acid; beta-1,2,3,4,5,6-Hexachlorocyclohexane; delta-3,4,5,6-Tetrachlorocyclohexene; Chlorobenzene; Lindane; 4-Chlorophenoxyacetate; 5-Chloro-2-hydroxymuconic semialdehyde; Protoanemonin; cis-Acetylacrylate; 1,4-Dichlorobenzene; 3,6-Dichloro-cis-1,2-dihydroxycyclohexa-3,5-diene; 3,6-Dichlorocatechol; 2,5-Dichloro-cis,cis-muconate; 2,6-Dichlorophenol; 2,6-Dichlorohydroquinone; 2,4,6-Trichlorophenol; 2,3,6-Trichlorohydroquinone; 2,4,5-Trichlorophenoxyacetic acid; 2,4,5-Trichlorophenol; 5-Chloro-1,2,4-trihydroxybenzene; 2-Hydroxy-1,4-benzoquinone; 5,6-Dichloro-1,3-cyclohexadiene; 3,4,6-Trichlorocatechol; 3,4,6-Trichloro-cis-1,2-dihydroxycyclohexa-3,5-diene; 2,3,5-Trichloro-cis,cis-muconate; 2,5-Dichloro-carboxymethylenebut-2-en-4-olide; 2,5-Dichloro-4-oxohex-2-enedioate; 2-Chloro-3-oxoadipate; 3-Chloro-cis-1,2-dihydroxycyclohexa-3,5-diene; trans-4-Carboxymethylenebut-2-en-4-olide; 2,4-Dichloroaniline; 4-Chloroaniline; beta-2,3,4,5,6-Pentachlorocyclohexanol; beta-2,3,5,6-Tetrachloro-1,4-cyclohexanediol; 3-Chloro-2-hydroxymuconic semialdehyde; 1,2,3,4-Tetrachlorobenzene; cis-Chlorobenzene dihydrodiol; Tetrachlorocatechol; Tetrachloro-cis,cis-muconate; 2,3,5-Trichlorodienelactone; 2,3,5-Trichloromaleylacetate; 2,4-Dichloro-3-oxoadipate; Chloranil; 2,6-Dichloro-p-benzoquinone; 2,5-Dichloro-p-benzoquinone; 5-Chloro-2-hydroxy-p-benzoquinone

[Related pathways]
* Citrate cycle (TCA cycle); Benzoate degradation; Glyoxylate and dicarboxylate metabolism
